Pyruvate metabolism - Mannheimia haemolytica D153
KEGG pathway mhae00620
Organism: Mannheimia haemolytica D153 (Prokaryotes > Bacteria > other Gammaproteobacteria > Mannheimia)
The steps and any description are KEGG's general ones. This genome's genes are matched to them by orthology.
Class: Metabolism > Carbohydrate metabolism

[Pyruvate oxidation, pyruvate => acetyl-CoA (module M00307, complete in this genome)]
Step 1: Pyruvate + Thiamin diphosphate => 2-(alpha-Hydroxyethyl)thiamine diphosphate. Pyruvate + Thiamin diphosphate <=> 2-(alpha-Hydroxyethyl)thiamine diphosphate + CO2 (R00014, EC 1.2.4.1). Catalysed by pyruvate dehydrogenase E1 component: aceE (F382_00170).
Step 2: 2-(alpha-Hydroxyethyl)thiamine diphosphate + Enzyme N6-(lipoyl)lysine <=> [Dihydrolipoyllysine-residue acetyltransferase] S-acetyldihydrolipoyllysine + Thiamin diphosphate (R03270, EC 1.2.4.1). Catalysed by pyruvate dehydrogenase E1 component: aceE.
Step 3: [Dihydrolipoyllysine-residue acetyltransferase] S-acetyldihydrolipoyllysine <=> Acetyl-CoA + Enzyme N6-(dihydrolipoyl)lysine. Acetyl-CoA + Enzyme N6-(dihydrolipoyl)lysine <=> CoA + [Dihydrolipoyllysine-residue acetyltransferase] S-acetyldihydrolipoyllysine (R02569, EC 2.3.1.12). Catalysed by pyruvate dehydrogenase E2 component (dihydrolipoyllysine-residue acetyltransferase): aceF (F382_00175).
- Alternative to steps 1-3: Pyruvate => Acetyl-CoA. Pyruvate + CoA + NAD+ <=> Acetyl-CoA + CO2 + NADH + H+ (R00209, EC 1.2.1.104). Catalysed by pyruvate dehydrogenase E1 component: aceE; dihydrolipoyl dehydrogenase: F382_00180; pyruvate dehydrogenase E2 component (dihydrolipoyllysine-residue acetyltransferase): aceF.
Step 4: Enzyme N6-(dihydrolipoyl)lysine <=> Enzyme N6-(lipoyl)lysine. Enzyme N6-(dihydrolipoyl)lysine + NAD+ <=> Enzyme N6-(lipoyl)lysine + NADH + H+ (R07618, EC 1.8.1.4). Catalysed by dihydrolipoyl dehydrogenase: F382_00180.

[Phosphate acetyltransferase-acetate kinase pathway, acetyl-CoA => acetate (module M00579, complete in this genome)]
Step 1: Acetyl-CoA <=> Acetyl phosphate. Acetyl-CoA + Orthophosphate <=> CoA + Acetyl phosphate (R00230, EC 2.3.1.8). Catalysed by phosphate acetyltransferase: F382_01295.
Step 2: Acetyl phosphate <=> Acetate. ATP + Acetate <=> ADP + Acetyl phosphate (R00315, EC 2.7.2.1). Catalysed by acetate kinase: F382_01300.

[CAM (Crassulacean acid metabolism), dark (module M00168, complete in this genome)]
Step 1: Phosphoenolpyruvate + CO2 => Oxaloacetate. Orthophosphate + Oxaloacetate <=> H2O + Phosphoenolpyruvate + CO2 (R00345, EC 4.1.1.31). Catalysed by phosphoenolpyruvate carboxylase: F382_03140.
Step 2: Oxaloacetate <=> (S)-Malate. (S)-Malate + NAD+ <=> Oxaloacetate + NADH + H+ (R00342, EC 1.1.1.37). Catalysed by malate dehydrogenase: F382_05065.

[Further reactions]
- (S)-Malate <=> Pyruvate + CO2. (S)-Malate + NADP+ <=> Pyruvate + CO2 + NADPH + H+ (R00216, EC 1.1.1.40). Catalysed by malate dehydrogenase (oxaloacetate-decarboxylating)(NADP+): F382_02385.
- Phosphoenolpyruvate => Pyruvate. ATP + Pyruvate <=> ADP + Phosphoenolpyruvate (R00200, EC 2.7.1.40). Catalysed by pyruvate kinase: F382_04470.
- Acetyl phosphate => Acetate. Acetyl phosphate + H2O <=> Acetate + Orthophosphate (R00317, EC 3.6.1.7). Catalysed by acylphosphatase: F382_10500.
- Acetyl-CoA + Formate <=> Pyruvate. Acetyl-CoA + Formate <=> CoA + Pyruvate (R00212, EC 2.3.1.54). Catalysed by formate C-acetyltransferase: F382_11095.
- Acetyl-CoA => Malonyl-CoA. ATP + Acetyl-CoA + HCO3- <=> ADP + Orthophosphate + Malonyl-CoA (R00742, EC 6.4.1.2). Catalysed by acetyl-CoA carboxylase, biotin carboxylase subunit: F382_06815; acetyl-CoA carboxylase carboxyl transferase subunit alpha: F382_08715; acetyl-CoA carboxylase carboxyl transferase subunit beta: F382_01490; acetyl-CoA carboxylase biotin carboxyl carrier protein: F382_06810.
- Acetyl-CoA => alpha-Isopropylmalate. alpha-Isopropylmalate + CoA <=> Acetyl-CoA + 3-Methyl-2-oxobutanoic acid + H2O (R01213, EC 2.3.3.13). Catalysed by 2-isopropylmalate synthase: F382_12275.
- Pyruvate <=> (R)-Lactate. (R)-Lactate + Quinone <=> Pyruvate + Hydroquinone (R11591, EC 1.1.5.12). Catalysed by D-lactate dehydrogenase (quinone): F382_00070.
- (R)-Lactate <=> Pyruvate. (R)-Lactate + NAD+ <=> Pyruvate + NADH + H+ (R00704, EC 1.1.1.28). Catalysed by D-lactate dehydrogenase (quinone): F382_00070.
- Oxaloacetate <=> Phosphoenolpyruvate. ATP + Oxaloacetate <=> ADP + Phosphoenolpyruvate + CO2 (R00341, EC 4.1.1.49). Catalysed by phosphoenolpyruvate carboxykinase (ATP): F382_13095.
- Phosphoenolpyruvate => Pyruvate. Nucleoside triphosphate + Pyruvate <=> NDP + Phosphoenolpyruvate (R02320, EC 2.7.1.40). Catalysed by pyruvate kinase: F382_04470.
- Oxaloacetate => Pyruvate. Oxaloacetate + 2 Sodium cation <=> Pyruvate + CO2 + 2 Sodium cation (R12212, EC 7.2.4.2). Catalysed by oxaloacetate decarboxylase (Na+ extruding) subunit alpha: F382_10335; oxaloacetate decarboxylase (Na+ extruding) subunit gamma: F382_10340; carboxybiotin decarboxylase: F382_10330.
- (S)-Malate <=> Fumarate. (S)-Malate <=> Fumarate + H2O (R01082, EC 4.2.1.2). Catalysed by fumarate hydratase, class II: F382_08555.
- Fumarate => Succinate. Quinone + Succinate <=> Hydroquinone + Fumarate (R02164, EC 1.3.5.1). Catalysed by succinate dehydrogenase flavoprotein subunit: F382_08470; succinate dehydrogenase iron-sulfur subunit: F382_08475; succinate dehydrogenase subunit C: F382_08480; succinate dehydrogenase subunit D: F382_08485.
- (S)-Lactate => Pyruvate. (S)-Lactate + 2 Ferricytochrome c <=> Pyruvate + 2 Ferrocytochrome c + 2 H+ (R00196, EC 1.1.2.3). Catalysed by L-lactate dehydrogenase (cytochrome): lldD (F382_06465).
- Ethanol <=> Acetaldehyde. Ethanol + NADP+ <=> Acetaldehyde + NADPH + H+ (R00746, EC 1.1.1.2). Catalysed by alcohol dehydrogenase (NADP+): F382_06455.
- Acetaldehyde <=> Acetyl-CoA. Acetaldehyde + CoA + NAD+ <=> Acetyl-CoA + NADH + H+ (R00228, EC 1.2.1.10). Catalysed by acetaldehyde dehydrogenase / alcohol dehydrogenase: F382_03845.
- Ethanol <=> Acetaldehyde. Ethanol + NAD+ <=> Acetaldehyde + NADH + H+ (R00754, EC 1.1.1.1). Catalysed by acetaldehyde dehydrogenase / alcohol dehydrogenase: F382_03845.
- (R)-S-Lactoylglutathione => (R)-Lactate. (R)-S-Lactoylglutathione + H2O <=> Glutathione + (R)-Lactate (R01736, EC 3.1.2.6). Catalysed by hydroxyacylglutathione hydrolase: F382_13085, F382_05305.
- Methylglyoxal => Pyruvate. Methylglyoxal + NAD+ + H2O <=> Pyruvate + NADH + H+ (R00203, EC 1.2.1.22). Catalysed by lactaldehyde dehydrogenase / glycolaldehyde dehydrogenase: F382_07715.
- (S)-Lactaldehyde => (S)-Lactate. (S)-Lactaldehyde + NAD+ + H2O <=> (S)-Lactate + NADH + H+ (R01446, EC 1.2.1.22). Catalysed by lactaldehyde dehydrogenase / glycolaldehyde dehydrogenase: F382_07715.
- (R)-S-Lactoylglutathione <=> Methylglyoxal. (R)-S-Lactoylglutathione <=> Glutathione + Methylglyoxal (R02530, EC 4.4.1.5). Catalysed by lactoylglutathione lyase: F382_04505.

[Compounds on the reference map, across all species]
Pyruvate; Acetyl-CoA; Acetate; Oxaloacetate; Succinate; Formate; Thiamin diphosphate; Phosphoenolpyruvate; Malonyl-CoA; Acetaldehyde; Fumarate; (S)-Malate; (S)-Lactate; Acetyl phosphate; (R)-Lactate; Acetoacetyl-CoA; (S)-Lactaldehyde; Ethanol; Methylglyoxal; (R)-Lactaldehyde; (R)-2-Hydroxybutane-1,2,4-tricarboxylate; (R)-2-Ethylmalate; alpha-Isopropylmalate; Acetylenedicarboxylate; (R)-S-Lactoylglutathione; 2-Hydroxyethylenedicarboxylate; 2-(alpha-Hydroxyethyl)thiamine diphosphate; Acetyl adenylate; 2-Propylmalate; Enzyme N6-(lipoyl)lysine; Enzyme N6-(dihydrolipoyl)lysine; [Dihydrolipoyllysine-residue acetyltransferase] S-acetyldihydrolipoyllysine

[Modules complete in this genome]
- Phosphate acetyltransferase-acetate kinase pathway, acetyl-CoA => acetate (M00579)
- CAM (Crassulacean acid metabolism), dark (M00168)
- Pyruvate oxidation, pyruvate => acetyl-CoA (M00307)

[Related pathways]
- Glycolysis / Gluconeogenesis; Citrate cycle (TCA cycle); Fatty acid biosynthesis; Alanine, aspartate and glutamate metabolism; Glycine, serine and threonine metabolism; Valine, leucine and isoleucine biosynthesis; Lysine biosynthesis; Glyoxylate and dicarboxylate metabolism; Propanoate metabolism; Butanoate metabolism; Nicotinate and nicotinamide metabolism
